One subsystem of AGORA2 Streptococcus pneumoniae GA41538, a genome-scale metabolic model of Streptococcus pneumoniae GA41538, version 2.01: 77 reactions and 3 genes.

1. 3-oxoacyl-[acyl-carrier-protein] synthase (n-C10:0), EC 2.3.1.41
   H+ + Malonyl-[acyl-carrier protein] + Octanoyl-ACP (n-C8:0ACP) => 3-Oxodecanoyl-[acyl-carrier protein] + acyl carrier protein + CO2  (cytosol)
   Genes: SPAR72_RS06320 and SPAR72_RS06295
   MetaNetX MNXR81380

2. 3-oxoacyl-[acyl-carrier-protein] reductase (n-C10:0), EC 1.1.1.100
   3-Oxodecanoyl-[acyl-carrier protein] + H+ + NADPH <=> (R)-3-Hydroxydecanoyl-[acyl-carrier protein] + NADP+  (cytosol)
   Genes: SPAR72_RS06315
   MetaNetX MNXR68183

3. 10-methyl-undecanoyl-ACPmalonyl-[acyl-carrier-protein] C-acyltransferase (decarboxylating), EC 2.3.1.41
   10-methyl-undecanoyl-ACP + H+ + Malonyl-[acyl-carrier protein] => 12-methyl-3-oxo-tridecanoyl-ACP + acyl carrier protein + CO2  (cytosol)
   Genes: SPAR72_RS06320 and SPAR72_RS06295
   MetaNetX MNXR47572

4. 12-methyl-3-oxo-tridecanoyl-ACPNADP+ oxidoreductase, EC 1.1.1.100
   12-methyl-3-oxo-tridecanoyl-ACP + H+ + NADPH <=> 12-methyl-3-hydroxy-tridecanoyl-ACP + NADP+  (cytosol)
   Genes: SPAR72_RS06315
   MetaNetX MNXR27700

5. 3-oxoacyl-[acyl-carrier-protein] synthase (n-C12:0), EC 2.3.1.41
   Decanoyl-ACP (n-C10:0ACP) + H+ + Malonyl-[acyl-carrier protein] => 3-Oxododecanoyl-[acyl-carrier protein] + acyl carrier protein + CO2  (cytosol)
   Genes: SPAR72_RS06320 and SPAR72_RS06295
   MetaNetX MNXR81381

6. 3-oxoacyl-[acyl-carrier-protein] reductase (n-C12:0), EC 1.1.1.100
   3-Oxododecanoyl-[acyl-carrier protein] + H+ + NADPH <=> (R)-3-Hydroxydodecanoyl-[acyl-carrier protein] + NADP+  (cytosol)
   Genes: SPAR72_RS06315
   MetaNetX MNXR68184

7. 12-methyl-tridecanoyl-ACPmalonyl-[acyl-carrier-protein] C-acyltransferase (decarboxylating), EC 2.3.1.41
   12-methyl-tridecanoyl-ACP + H+ + Malonyl-[acyl-carrier protein] => 14-methyl-3-oxo-pentadecanoyl-ACP + acyl carrier protein + CO2  (cytosol)
   Genes: SPAR72_RS06295 and SPAR72_RS06320
   MetaNetX MNXR47573

8. 14-methyl-3-oxo-pentadecanoyl-ACPNADP+ oxidoreductase, EC 1.1.1.100
   14-methyl-3-oxo-pentadecanoyl-ACP + H+ + NADPH <=> 14-methyl-3-hydroxy-pentadecanoyl-ACP + NADP+  (cytosol)
   Genes: SPAR72_RS06315
   MetaNetX MNXR27704

9. 3-oxoacyl-[acyl-carrier-protein] synthase (n-C14:0), EC 2.3.1.41
   Dodecanoyl-ACP (n-C12:0ACP) + H+ + Malonyl-[acyl-carrier protein] => 3-Oxotetradecanoyl-[acyl-carrier protein] + acyl carrier protein + CO2  (cytosol)
   Genes: SPAR72_RS06295 and SPAR72_RS06320
   MetaNetX MNXR81382

10. 3-oxoacyl-[acyl-carrier-protein] reductase (n-C14:0), EC 1.1.1.100
   3-Oxotetradecanoyl-[acyl-carrier protein] + H+ + NADPH <=> (R)-3-Hydroxytetradecanoyl-[acyl-carrier protein] + NADP+  (cytosol)
   Genes: SPAR72_RS06315
   MetaNetX MNXR68185

11. 3-oxoacyl-[acyl-carrier-protein] synthase (n-C16:0), EC 2.3.1.41
   H+ + Malonyl-[acyl-carrier protein] + Myristoyl-ACP (n-C14:0ACP) => 3-Oxohexadecanoyl-[acyl-carrier protein] + acyl carrier protein + CO2  (cytosol)
   Genes: SPAR72_RS06295 and SPAR72_RS06320
   MetaNetX MNXR81383

12. 3-oxoacyl-[acyl-carrier-protein] reductase (n-C16:0), EC 1.1.1.100
   3-Oxohexadecanoyl-[acyl-carrier protein] + H+ + NADPH <=> R-3-hydroxypalmitoyl-[acyl-carrier protein] + NADP+  (cytosol)
   Genes: SPAR72_RS06315
   MetaNetX MNXR68186

13. 3-oxoacyl-[acyl-carrier-protein] synthase (n-C18:0), EC 2.3.1.41
   H+ + Malonyl-[acyl-carrier protein] + Palmitoyl-ACP (n-C16:0ACP) => 3-Oxooctadecanoyl-[acyl-carrier protein] + acyl carrier protein + CO2  (cytosol)
   Genes: SPAR72_RS06320 and SPAR72_RS06295
   MetaNetX MNXR79893

14. 3-oxoacyl-[acyl-carrier-protein] reductase (n-C18:0), EC 1.1.1.100
   3-Oxooctadecanoyl-[acyl-carrier protein] + H+ + NADPH <=> (R)-3-Hydroxyoctadecanoyl-[acyl-carrier protein] + NADP+  (cytosol)
   Genes: SPAR72_RS06315
   MetaNetX MNXR27735

15. 2-methylpropionyl-ACPmalonyl-[acyl-carrier-protein] C-acyltransferase (decarboxylating), EC 2.3.1.41
   2-methylpropionyl-ACP,isobutyryl-ACP + H+ + Malonyl-[acyl-carrier protein] => 4-methyl-3-oxo-pentanoyl-ACP + acyl carrier protein + CO2  (cytosol)
   Genes: SPAR72_RS06295 and SPAR72_RS06320
   MetaNetX MNXR47568

16. 4-methyl-3-oxo-pentanoyl-ACPNADP+ oxidoreductase, EC 1.1.1.100
   4-methyl-3-oxo-pentanoyl-ACP + H+ + NADPH <=> 4-methyl-3-hydroxy-pentanoyl-ACP + NADP+  (cytosol)
   Genes: SPAR72_RS06315
   MetaNetX MNXR27684

17. 3-methylbutanoyl-ACPmalonyl-[acyl-carrier-protein] C-acyltransferase (decarboxylating), EC 2.3.1.41
   3-methylbutanoyl-ACP,isovaleryl-ACP + H+ + Malonyl-[acyl-carrier protein] => 5-methyl-3-oxo-hexanoyl-ACP + acyl carrier protein + CO2  (cytosol)
   Genes: SPAR72_RS06320 and SPAR72_RS06295
   MetaNetX MNXR47561

18. 5-methyl-3-oxo-hexanoyl-ACPNADP+ oxidoreductase, EC 1.1.1.100
   5-methyl-3-oxo-hexanoyl-ACP + H+ + NADPH <=> 5-methyl-3-hydroxy-hexanoyl-ACP + NADP+  (cytosol)
   Genes: SPAR72_RS06315
   MetaNetX MNXR27659

19. 5-methyl-3-hydroxy-hexanoyl-ACP hydro-lyase, EC 4.2.1.59
   5-methyl-3-hydroxy-hexanoyl-ACP => 5-methyl-trans-hex-2-enoyl-ACP + H2O  (cytosol)
   MetaNetX MNXR27660

20. 5mthex2eACP[c][e]:nad[c]P+ oxidoreductase (A-specific), EC 1.3.1.10
   5-methyl-trans-hex-2-enoyl-ACP + H+ + NADPH => 5-methyl-hexanoyl-ACP + NADP+  (cytosol)
   MetaNetX MNXR27661

21. 5-methyl-hexanoyl-ACPmalonyl-[acyl-carrier-protein] C-acyltransferase (decarboxylating), EC 2.3.1.41
   5-methyl-hexanoyl-ACP + H+ + Malonyl-[acyl-carrier protein] => 7-methyl-3-oxo-octanoyl-ACP + acyl carrier protein + CO2  (cytosol)
   Genes: SPAR72_RS06295 and SPAR72_RS06320
   MetaNetX MNXR47562

22. 7-methyl-3-oxo-octanoyl-ACPNADP+ oxidoreductase, EC 1.1.1.100
   7-methyl-3-oxo-octanoyl-ACP + H+ + NADPH <=> 7-methyl-3-hydroxy-octanoyl-ACP + NADP+  (cytosol)
   Genes: SPAR72_RS06315
   MetaNetX MNXR27663

23. 7-methyl-3-hydroxy-octanoyl-ACP hydro-lyase, EC 4.2.1.59
   7-methyl-3-hydroxy-octanoyl-ACP => 7-methyl-trans-oct-2-enoyl-ACP + H2O  (cytosol)
   MetaNetX MNXR27664

24. 7mtoct2eACP[c][e]:nad[c]P+ oxidoreductase (A-specific), EC 1.3.1.10
   7-methyl-trans-oct-2-enoyl-ACP + H+ + NADPH => 7-methyl-octanoyl-ACP + NADP+  (cytosol)
   MetaNetX MNXR27665

25. 7-methyl-octanoyl-ACPmalonyl-[acyl-carrier-protein] C-acyltransferase (decarboxylating), EC 2.3.1.41
   7-methyl-octanoyl-ACP + H+ + Malonyl-[acyl-carrier protein] => 9-methyl-3-oxo-decanoyl-ACP + acyl carrier protein + CO2  (cytosol)
   Genes: SPAR72_RS06295 and SPAR72_RS06320
   MetaNetX MNXR47563

26. 9-methyl-3-oxo-decanoyl-ACPNADP+ oxidoreductase, EC 1.1.1.100
   9-methyl-3-oxo-decanoyl-ACP + H+ + NADPH <=> 9-methyl-3-hydroxy-decanoyl-ACP + NADP+  (cytosol)
   Genes: SPAR72_RS06315
   MetaNetX MNXR27667

27. 9-methyl-3-hydroxy-decanoyl-ACP hydro-lyase, EC 4.2.1.59
   9-methyl-3-hydroxy-decanoyl-ACP => 9-methyl-trans-dec-2-enoyl-ACP + H2O  (cytosol)
   MetaNetX MNXR27668

28. 9mtdec2eACP[c][e]:nad[c]P+ oxidoreductase (A-specific, EC 1.3.1.10
   9-methyl-trans-dec-2-enoyl-ACP + H+ + NADPH => 9-methyl-decanoyl-ACP + NADP+  (cytosol)
   MetaNetX MNXR27669

29. 9-methyl-decanoyl-ACPmalonyl-[acyl-carrier-protein] C-acyltransferase (decarboxylating), EC 2.3.1.41
   9-methyl-decanoyl-ACP + H+ + Malonyl-[acyl-carrier protein] => 11-methyl-3-oxo-dodecanoyl-ACP + acyl carrier protein + CO2  (cytosol)
   Genes: SPAR72_RS06320 and SPAR72_RS06295
   MetaNetX MNXR47564

30. 11-methyl-3-oxo-dodecanoyl-ACPNADP+ oxidoreductase, EC 1.1.1.100
   11-methyl-3-oxo-dodecanoyl-ACP + H+ + NADPH <=> 11-methyl-3-hydroxy-dodecanoyl-ACP + NADP+  (cytosol)
   Genes: SPAR72_RS06315
   MetaNetX MNXR27671

31. 11-methyl-3-hydroxy-dodecanoyl-ACP hydro-lyase, EC 4.2.1.59
   11-methyl-3-hydroxy-dodecanoyl-ACP => 11-methyl-trans-dodec-2-enoyl-ACP + H2O  (cytosol)
   MetaNetX MNXR27672

32. 11mtddec2eACP[c][e]:nad[c]P+ oxidoreductase (A-specific), EC 1.3.1.10
   11-methyl-trans-dodec-2-enoyl-ACP + H+ + NADPH => 11-methyl-dodecanoyl-ACP + NADP+  (cytosol)
   MetaNetX MNXR27673

33. 11-methyl-dodecanoyl-ACPmalonyl-[acyl-carrier-protein] C-acyltransferase (decarboxylating), EC 2.3.1.41
   11-methyl-dodecanoyl-ACP + H+ + Malonyl-[acyl-carrier protein] => 13-methyl-3-oxo-tetra-decanoyl-ACP + acyl carrier protein + CO2  (cytosol)
   Genes: SPAR72_RS06295 and SPAR72_RS06320
   MetaNetX MNXR47565

34. 13-methyl-3-oxo-tetra-decanoyl-ACPNADP+ oxidoreductase, EC 1.1.1.100
   13-methyl-3-oxo-tetra-decanoyl-ACP + H+ + NADPH <=> 13-methyl-3-hydroxy-tetra-decanoyl-ACP + NADP+  (cytosol)
   Genes: SPAR72_RS06315
   MetaNetX MNXR27675

35. 13-methyl-3-hydroxy-tetra-decanoyl-ACP hydro-lyase, EC 4.2.1.59
   13-methyl-3-hydroxy-tetra-decanoyl-ACP => 13-methyl-trans-tetra-dec-2-enoyl-ACP + H2O  (cytosol)
   MetaNetX MNXR27676

36. 13mtmrs2eACP[c][e]:nad[c]P+ oxidoreductase (A-specific), EC 1.3.1.10
   13-methyl-trans-tetra-dec-2-enoyl-ACP + H+ + NADPH => 13-methyl-tetra-decanoyl-ACP + NADP+  (cytosol)
   MetaNetX MNXR27677

37. 13-methyl-tetra-decanoyl-ACPmalonyl-[acyl-carrier-protein] C-acyltransferase (decarboxylating), EC 2.3.1.41
   13-methyl-tetra-decanoyl-ACP + H+ + Malonyl-[acyl-carrier protein] => 15-methyl-3-oxo-hexa-decanoyl-ACP + acyl carrier protein + CO2  (cytosol)
   Genes: SPAR72_RS06320 and SPAR72_RS06295
   MetaNetX MNXR47566

38. 15-methyl-3-oxo-hexa-decanoyl-ACPNADP+ oxidoreductase, EC 1.1.1.100
   15-methyl-3-oxo-hexa-decanoyl-ACP + H+ + NADPH <=> 15-methyl-3-hydroxy-hexa-decanoyl-ACP + NADP+  (cytosol)
   Genes: SPAR72_RS06315
   MetaNetX MNXR27679

39. 15-methyl-3-hydroxy-hexa-decanoyl-ACP hydro-lyase, EC 4.2.1.59
   15-methyl-3-hydroxy-hexa-decanoyl-ACP => 15-methyl-trans-hexa-dec-2-enoyl-ACP + H2O  (cytosol)
   MetaNetX MNXR27680

40. 15mtpalm2eACP[c][e]:nad[c]P+ oxidoreductase (A-specific), EC 1.3.1.10
   15-methyl-trans-hexa-dec-2-enoyl-ACP + H+ + NADPH => 15-methyl-hexa-decanoyl-ACP + NADP+  (cytosol)
   MetaNetX MNXR27681

41. 4-methyl-3-oxo-hexanoyl-ACPmalonyl-[acyl-carrier-protein] C-acyltransferase (decarboxylating), EC 2.3.1.41
   2-methylbutanoyl-ACP,2-methylbutyryl-ACP + H+ + Malonyl-[acyl-carrier protein] => 4-methyl-3-oxo-hexanoyl-ACP + acyl carrier protein + CO2  (cytosol)
   Genes: SPAR72_RS06295 and SPAR72_RS06320
   MetaNetX MNXR47554

42. 4-methyl-3-oxo-hexanoyl-ACPNADP+ oxidoreductase, EC 1.1.1.100
   4-methyl-3-oxo-hexanoyl-ACP + H+ + NADPH <=> 4-methyl-3-hydroxy-hexanoyl-ACP + NADP+  (cytosol)
   Genes: SPAR72_RS06315
   MetaNetX MNXR27634

43. 4-methyl-3-hydroxy-hexanoyl-ACP hydro-lyase, EC 4.2.1.59
   4-methyl-3-hydroxy-hexanoyl-ACP => 4-methyl-trans-hex-2-enoyl-ACP + H2O  (cytosol)
   MetaNetX MNXR27635

44. 4mthex2eACP[c][e]:nad[c]P+ oxidoreductase (A-specific), EC 1.3.1.10
   4-methyl-trans-hex-2-enoyl-ACP + H+ + NADPH => 4-methyl-hexanoyl-ACP + NADP+  (cytosol)
   MetaNetX MNXR27636

45. 4-methyl-hexanoyl-ACPmalonyl-[acyl-carrier-protein] C-acyltransferase (decarboxylating), EC 2.3.1.41
   4-methyl-hexanoyl-ACP + H+ + Malonyl-[acyl-carrier protein] => 6-methyl-3-oxo-octanoyl-ACP + acyl carrier protein + CO2  (cytosol)
   Genes: SPAR72_RS06295 and SPAR72_RS06320
   MetaNetX MNXR47555

46. 6-methyl-3-oxo-octanoyl-ACPNADP+ oxidoreductase, EC 1.1.1.100
   6-methyl-3-oxo-octanoyl-ACP + H+ + NADPH <=> 6-methyl-3-hydroxy-octanoyl-ACP + NADP+  (cytosol)
   Genes: SPAR72_RS06315
   MetaNetX MNXR27638

47. 6-methyl-3-hydroxy-octanoyl-ACP hydro-lyase, EC 4.2.1.59
   6-methyl-3-hydroxy-octanoyl-ACP => 6-methyl-trans-oct-2-enoyl-ACP + H2O  (cytosol)
   MetaNetX MNXR27639

48. 6mtoct2eACP[c][e]:nad[c]P+ oxidoreductase (A-specific), EC 1.3.1.10
   6-methyl-trans-oct-2-enoyl-ACP + H+ + NADPH => 6-methyl-octanoyl-ACP + NADP+  (cytosol)
   MetaNetX MNXR27640

49. 6-methyl-octanoyl-ACPmalonyl-[acyl-carrier-protein] C-acyltransferase (decarboxylating), EC 2.3.1.41
   6-methyl-octanoyl-ACP + H+ + Malonyl-[acyl-carrier protein] => 8-methyl-3-oxo-decanoyl-ACP + acyl carrier protein + CO2  (cytosol)
   Genes: SPAR72_RS06295 and SPAR72_RS06320
   MetaNetX MNXR47556

50. 8-methyl-3-oxo-decanoyl-ACPNADP+ oxidoreductase, EC 1.1.1.100
   8-methyl-3-oxo-decanoyl-ACP + H+ + NADPH <=> 8-methyl-3-hydroxy-decanoyl-ACP + NADP+  (cytosol)
   Genes: SPAR72_RS06315
   MetaNetX MNXR27642

51. 8-methyl-3-hydroxy-decanoyl-ACP hydro-lyase, EC 4.2.1.59
   8-methyl-3-hydroxy-decanoyl-ACP => 8-methyl-trans-dec-2-enoyl-ACP + H2O  (cytosol)
   MetaNetX MNXR27643

52. 8mtdec2eACP[c][e]:nad[c]P+ oxidoreductase (A-specific), EC 1.3.1.10
   8-methyl-trans-dec-2-enoyl-ACP + H+ + NADPH => 8-methyl-decanoyl-ACP + NADP+  (cytosol)
   MetaNetX MNXR27644

53. 8-methyl-decanoyl-ACPmalonyl-[acyl-carrier-protein] C-acyltransferase (decarboxylating), EC 2.3.1.41
   8-methyl-decanoyl-ACP + H+ + Malonyl-[acyl-carrier protein] => 10-methyl-3-oxo-dodecanoyl-ACP + acyl carrier protein + CO2  (cytosol)
   Genes: SPAR72_RS06320 and SPAR72_RS06295
   MetaNetX MNXR47557

54. 10-methyl-3-oxo-dodecanoyl-ACPNADP+ oxidoreductase, EC 1.1.1.100
   10-methyl-3-oxo-dodecanoyl-ACP + H+ + NADPH <=> 10-methyl-3-hydroxy-dodecanoyl-ACP + NADP+  (cytosol)
   Genes: SPAR72_RS06315
   MetaNetX MNXR27646

55. 10-methyl-3-hydroxy-dodecanoyl-ACP hydro-lyase, EC 4.2.1.59
   10-methyl-3-hydroxy-dodecanoyl-ACP => 10-methyl-trans-dodec-2-enoyl-ACP + H2O  (cytosol)
   MetaNetX MNXR27647

56. 10mtddec2eACP[c][e]:nad[c]P+ oxidoreductase (A-specific), EC 1.3.1.10
   10-methyl-trans-dodec-2-enoyl-ACP + H+ + NADPH => 10-methyl-dodecanoyl-ACP + NADP+  (cytosol)
   MetaNetX MNXR27648

57. 10-methyl-dodecanoyl-ACPmalonyl-[acyl-carrier-protein] C-acyltransferase (decarboxylating), EC 2.3.1.41
   10-methyl-dodecanoyl-ACP + H+ + Malonyl-[acyl-carrier protein] => 12-methyl-3-oxo-tetra-decanoyl-ACP + acyl carrier protein + CO2  (cytosol)
   Genes: SPAR72_RS06320 and SPAR72_RS06295
   MetaNetX MNXR47558

58. 12-methyl-3-oxo-tetra-decanoyl-ACPNADP+ oxidoreductase, EC 1.1.1.100
   12-methyl-3-oxo-tetra-decanoyl-ACP + H+ + NADPH <=> 12-methyl-3-hydroxy-tetra-decanoyl-ACP + NADP+  (cytosol)
   Genes: SPAR72_RS06315
   MetaNetX MNXR27650

59. 12-methyl-3-hydroxy-tetra-decanoyl-ACP hydro-lyase, EC 4.2.1.59
   12-methyl-3-hydroxy-tetra-decanoyl-ACP => 12-methyl-trans-tetra-dec-2-enoyl-ACP + H2O  (cytosol)
   MetaNetX MNXR27651

60. 12mtmrs2eACP[c][e]:nad[c]P+ oxidoreductase (A-specific), EC 1.3.1.10
   12-methyl-trans-tetra-dec-2-enoyl-ACP + H+ + NADPH => 12-methyl-tetra-decanoyl-ACP + NADP+  (cytosol)
   MetaNetX MNXR27652

61. 12-methyl-tetra-decanoyl-ACPmalonyl-[acyl-carrier-protein] C-acyltransferase (decarboxylating), EC 2.3.1.41
   12-methyl-tetra-decanoyl-ACP + H+ + Malonyl-[acyl-carrier protein] => 14-methyl-3-oxo-hexa-decanoyl-ACP + acyl carrier protein + CO2  (cytosol)
   Genes: SPAR72_RS06320 and SPAR72_RS06295
   MetaNetX MNXR47559

62. 14-methyl-3-oxo-hexa-decanoyl-ACPNADP+ oxidoreductase, EC 1.1.1.100
   14-methyl-3-oxo-hexa-decanoyl-ACP + H+ + NADPH <=> 14-methyl-3-hydroxy-hexa-decanoyl-ACP + NADP+  (cytosol)
   Genes: SPAR72_RS06315
   MetaNetX MNXR27654

63. 14-methyl-3-hydroxy-hexa-decanoyl-ACP hydro-lyase, EC 4.2.1.59
   14-methyl-3-hydroxy-hexa-decanoyl-ACP => 14-methyl-trans-hexa-dec-2-enoyl-ACP + H2O  (cytosol)
   MetaNetX MNXR27655

64. 14mtpalm2eACP[c][e]:nad[c]P+ oxidoreductase (A-specific), EC 1.3.1.10
   14-methyl-trans-hexa-dec-2-enoyl-ACP + H+ + NADPH => 14-methyl-hexa-decanoyl-ACP + NADP+  (cytosol)
   MetaNetX MNXR27656

65. 4-methyl-pentanoyl-ACPmalonyl-[acyl-carrier-protein] C-acyltransferase (decarboxylating), EC 2.3.1.41
   4-methyl-pentanoyl-ACP + H+ + Malonyl-[acyl-carrier protein] => 6-methyl-3-oxo-heptanoyl-ACP + acyl carrier protein + CO2  (cytosol)
   Genes: SPAR72_RS06295 and SPAR72_RS06320
   MetaNetX MNXR47569

66. 6-methyl-3-oxo-heptanoyl-ACPNADP+ oxidoreductase, EC 1.1.1.100
   6-methyl-3-oxo-heptanoyl-ACP + H+ + NADPH <=> 6-methyl-3-hydroxy-heptanoyl-ACP + NADP+  (cytosol)
   Genes: SPAR72_RS06315
   MetaNetX MNXR27688

67. 3-oxoacyl-[acyl-carrier-protein] synthase (n-C6:0), EC 2.3.1.41
   Butyryl-ACP (n-C4:0ACP) + H+ + Malonyl-[acyl-carrier protein] => 3-Oxohexanoyl-[acyl-carrier protein] + acyl carrier protein + CO2  (cytosol)
   Genes: SPAR72_RS06295 and SPAR72_RS06320
   MetaNetX MNXR81385

68. 3-oxoacyl-[acyl-carrier-protein] reductase (n-C6:0), EC 1.1.1.100
   3-Oxohexanoyl-[acyl-carrier protein] + H+ + NADPH <=> (R)-3-Hydroxyhexanoyl-[acyl-carrier protein] + NADP+  (cytosol)
   Genes: SPAR72_RS06315
   MetaNetX MNXR68190

69. 6-methyl-heptanoyl-ACPmalonyl-[acyl-carrier-protein] C-acyltransferase (decarboxylating), EC 2.3.1.41
   6-methyl-heptanoyl-ACP + H+ + Malonyl-[acyl-carrier protein] => 8-methyl-3-oxo-nonanoyl-ACP + acyl carrier protein + CO2  (cytosol)
   Genes: SPAR72_RS06295 and SPAR72_RS06320
   MetaNetX MNXR47570

70. 8-methyl-3-oxo-nonanoyl-ACPNADP+ oxidoreductase, EC 1.1.1.100
   8-methyl-3-oxo-nonanoyl-ACP + H+ + NADPH <=> 8-methyl-3-hydroxy-nonanoyl-ACP + NADP+  (cytosol)
   Genes: SPAR72_RS06315
   MetaNetX MNXR27692

71. 3-oxoacyl-[acyl-carrier-protein] synthase (n-C8:0), EC 2.3.1.41
   H+ + Hexanoyl-ACP (n-C6:0ACP) + Malonyl-[acyl-carrier protein] => 3-Oxooctanoyl-[acyl-carrier protein] + acyl carrier protein + CO2  (cytosol)
   Genes: SPAR72_RS06295 and SPAR72_RS06320
   MetaNetX MNXR81386

72. 3-oxoacyl-[acyl-carrier-protein] reductase (n-C8:0), EC 1.1.1.100
   3-Oxooctanoyl-[acyl-carrier protein] + H+ + NADPH <=> (R)-3-Hydroxyoctanoyl-[acyl-carrier protein] + NADP+  (cytosol)
   Genes: SPAR72_RS06315
   MetaNetX MNXR68191

73. 8-methyl-nonanoyl-ACPmalonyl-[acyl-carrier-protein] C-acyltransferase (decarboxylating), EC 2.3.1.41
   8-methyl-nonanoyl-ACP + H+ + Malonyl-[acyl-carrier protein] => 10-methyl-3-oxo-undecanoyl-ACP + acyl carrier protein + CO2  (cytosol)
   Genes: SPAR72_RS06295 and SPAR72_RS06320
   MetaNetX MNXR47571

74. 10-methyl-3-oxo-undecanoyl-ACPNADP+ oxidoreductase, EC 1.1.1.100
   10-methyl-3-oxo-undecanoyl-ACP + H+ + NADPH <=> 10-methyl-3-hydroxy-undecanoyl-ACP + NADP+  (cytosol)
   Genes: SPAR72_RS06315
   MetaNetX MNXR27696

75. beta-ketoacyl-ACP synthase, EC 2.3.1.41
   Acetyl-ACP + H+ + Malonyl-[acyl-carrier protein] => acyl carrier protein + Acetoacetyl-ACP + CO2  (cytosol)
   Genes: SPAR72_RS06320 and SPAR72_RS06295
   MetaNetX MNXR83172

76. 3-oxoacyl-[acyl-carrier-protein] reductase (n-C4:0), EC 1.1.1.100
   Acetoacetyl-ACP + H+ + NADPH <=> (3R)-3-Hydroxyacyl-[acyl-carrier protein] + NADP+  (cytosol)
   Genes: SPAR72_RS06315
   MetaNetX MNXR74285

77. Fatty acid biosynthesis (n-C18:0)
   Acetoacetyl-ACP + 23 H+ + 7 Malonyl-[acyl-carrier protein] + 16 NADPH => 7 acyl carrier protein + 7 CO2 + 8 H2O + 16 NADP+ + Octadecanoyl-ACP (n-C18:0ACP)  (cytosol)

Subsystem: Fatty acid synthesis